Model Exported from COBRA Toolbox (emilpaulitz/PCM): Thiamine metabolism
Organism: an organism or community that the file does not name
5 reactions and 5 genes.

1. L-cysteine:[enzyme]-cysteine sulfurtransferase (R07460), EC 2.8.1.7
   Cysteine + [Enzyme]-cysteine <=> L-Alanine + [Enzyme]-S-sulfanylcysteine  (chloroplast)
   Genes: EZV62_007942 or EZV62_014975

2. 5-amino-1-(5-phospho-D-ribosyl)imidazole formate-lyase (decarboxylating, 4-amino-2-methyl-5-phosphomethylpyrimidine-forming) (R03472), EC 4.1.99.17
   S-Adenosylmethionine + 5-Aminoimidazole ribonucleotide <=> Formate + L-Methionine + H+, proton + 5'-Deoxyadenosine + 4-Amino-2-methyl-5-(phosphooxymethyl)pyrimidine + CO  (chloroplast)
   Genes: EZV62_002847 or lcl_VAHF01000001.1_prot_TXG74268.1_2847

3. ATP:thiamin-phosphate phosphotransferase (R00617), EC 2.7.4.16
   Adenosine 5-triphosphate + Thiamin monophosphate => Adenosine 5-diphosphate + ThPP, Thiamine pyrophosphate  (chloroplast)
   Genes: unknown gene
   Note: Evidence and GPR from Uniprot or BRENDA

4. thiamin hydrolase (R02133), EC 3.5.99.2
   H2O, water + Thiamine => H+, proton + 4-Amino-5-hydroxymethyl-2-methylpyrimidine + 5-(2-Hydroxyethyl)-4-methylthiazole  (chloroplast)
   Genes: unknown gene
   Note: Evidence and GPR from Uniprot or BRENDA

5. ATP:4-methyl-5-(2-hydroxyethyl)thiazole 2-phosphotransferase (R04448), EC 2.7.1.50
   Adenosine 5-triphosphate + 5-(2-Hydroxyethyl)-4-methylthiazole => Adenosine 5-diphosphate + H+, proton + 4-Methyl-5-(2-phosphooxyethyl)thiazole  (chloroplast)
   Genes: lcl_VAHF01000003.1_prot_TXG67849.1_2768
   Note: Evidence and GPR from Uniprot or BRENDA